One subsystem of 170187.11 (emmamglass/Bacterial_Pathogens_GENRE_Database), a genome-scale metabolic model of Streptococcus pneumoniae TIGR4: 73 reactions and 90 genes.
The model file names no subsystems; reactions are grouped by the subsystem or pathway that their identifiers have in BiGG, VMH, KEGG or MetaCyc, so a group may be only a fragment of its pathway.
The model names genes by KEGG entries, such as rti:DC20_18735. These are probably homologs, not this organism's own genes.

reaction | equation | compartment | EC | gene rule | PMID
Polyribonucleotide:Phosphate Guanylyltransferase | Phosphate => GDP | cytosol | 2.7.7.8 | rti:DC20_18735 or spn:SP_0588 | -
Polyribonucleotide:Phosphate Adenylyltransferase | Phosphate => ADP | cytosol | 2.7.7.8 | rti:DC20_18735 or spn:SP_0588 | -
Diphosphate 5-Phospho-Alpha-D-Ribosyltransferase | PRPP + Guanine => GMP + PPi + H+ | cytosol | 2.4.2.22, 2.4.2.7, 2.4.2.8 | syf:Synpcc7942_2454 or pchi:PC41400_10305 or spn:SP_1847 or spn:SP_1577 or spn:SP_0012 | -
Inosine-5'-Phosphate:Nadp+ Oxidoreductase (Aminating) | NADPH + 2 H+ + GMP => NADP + NH3 + IMP | cytosol | 1.6.6.8, 1.7.1.7 | spn:SP_1249 | -
IMP dehydrogenase | IMP + H2O + NAD <=> XMP + NADH + H+ | cytosol | 1.1.1.205 | stab:STABA_v1c09680 or mfv:Mfer_0194 or spn:SP_2228 | -
Gmp Synthetase | ATP + NH3 + XMP => PPi + AMP + 3 H+ + GMP | cytosol | 6.3.4.1, 6.3.5.2 | spn:SP_1445 | -
Guanylate Kinase | ATP + H+ + GMP <=> ADP + GDP | cytosol | 2.7.4.8 | spn:SP_1738 | -
GMP synthase | H2O + ATP + L-Glutamine + XMP => PPi + AMP + L-Glutamate + 3 H+ + GMP | cytosol | 6.3.5.2 | spn:SP_1445 | -
ADENYLOSUCCINATE-SYNTHASE-RXN | GTP + L-Aspartate + IMP => Adenylosuccinate + Phosphate + GDP + 2 H+ | cytosol | 6.3.4.4 | sjj:SPJ_0028 | -
6-N-(1,2-dicarboxyethyl)AMP AMP-lyase | Adenylosuccinate <=> AMP + Fumarate | cytosol | 4.3.2.2 | spn:SP_0056 | -
6-N-(1,2-Dicarboxyethyl)Amp Amp-Lyase | SAICAR <=> Fumarate + AICAR | cytosol | 4.3.2.2 | spn:SP_0056 | -
10-Formyltetrahydrofolate:5'-phosphoribosyl-5-amino-4- | 10-Formyltetrahydrofolate + AICAR <=> FAICAR + Tetrahydrofolate | cytosol | 2.1.2.3 | spn:SP_0050 | -
Phosphoribosylglycinamide Formyltransferase | 10-Formyltetrahydrofolate + GAR <=> H+ + Tetrahydrofolate + N-Formyl-GAR | cytosol | 2.1.2.2 | spn:SP_0048 | -
Phosphoribosylformylglycinamidine Synthase | N-Formyl-GAR + H2O + ATP + L-Glutamine => ADP + Phosphate + L-Glutamate + H+ + 5'-Phosphoribosylformylglycinamidine | cytosol | 6.3.5.3 | spn:SP_0045 | -
Phosphoribosylformylglycinamidine Cyclo-Ligase | 5'-Phosphoribosylformylglycinamidine + ATP <=> ADP + Phosphate + H+ + AIR | cytosol | 6.3.3.1 | spn:SP_0047 | -
5-Amino-1-(5-Phospho-D-Ribosyl)Imidazole:Carbon-Dioxide Ligase (Adp-Forming) | AIR + ATP + H2CO3 => 5-phosphoribosyl-5-carboxyaminoimidazole + ADP + Phosphate + 2 H+ | cytosol | 6.3.4.18 | bcoh:BC6307_00115 or spn:SP_0054 | -
IMP 1,2-hydrolase (decyclizing) | FAICAR => H2O + IMP | cytosol | 2.1.2.3, 3.5.4.10 | spn:SP_0050 | -
1-(5'-Phosphoribosyl)-5-Amino-4-Imidazolecarboxamide:Pyrophosphate Phosphoribosyltransferase | 5-Amino-4-imidazolecarboxyamide + PRPP => AICAR + PPi + H+ | cytosol | 2.4.2.7 | syf:Synpcc7942_2454 or spn:SP_1577 | -
Adenylate Cyclase, Nucleus | ATP => cAMP + PPi + H+ | cytosol | 4.6.1.1 | oac:Oscil6304_2141 or lbo:LBWT_16550 or lfs:HFV01_24045 or arp:NIES39_E02730 or bof:FQV39_14950 or ter:Tery_3412 or aba:Acid345_2395 | -
Guanylate Cyclase, Nucleus | GTP => cGMP + PPi + H+ | cytosol | 4.6.1.1, 4.6.1.2 | oac:Oscil6304_2141 or lbo:LBWT_16550 or lfs:HFV01_24045 or arp:NIES39_E02730 or bof:FQV39_14950 or ter:Tery_3412 or aba:Acid345_2395 | -
Deoxyadenosine 5'-Triphosphate:Dna Deoxynucleotidyltransferase (Dna-Directed) | PPi => dATP | cytosol | 2.7.7.7 | spn:SP_0993 or spn:SP_0765 or spn:SP_0895 or mcom:NCTC10178_00410 or spn:SP_0274 or scoh:BZ166_03420 or spn:SP_0002 or rgn:RGna_12450 or spn:SP_0032 or spn:SP_0865 or kbs:EPA93_43445 or spn:SP_0936 or rca:Rcas_1545 or soi:I872_06165 | -
Dadp Phosphotransferase | ATP + dADP <=> ADP + dATP | cytosol | 2.7.4.6 | spn:SP_1959 | -
dATP:pyruvate 2-O-phosphotransferase | Phosphoenolpyruvate + H+ + dADP <=> Pyruvate + dATP | cytosol | 2.7.1.40 | spn:SP_0897 | -
GTP:pyruvate 2-O-phosphotransferase | GDP + Phosphoenolpyruvate + H+ <=> Pyruvate + GTP | cytosol | 2.7.1.40 | spn:SP_0897 | -
dATP:pyruvate O2-phosphotransferase | Phosphoenolpyruvate + H+ + dGDP <=> Pyruvate + dGTP | cytosol | 2.7.1.40 | spn:SP_0897 | -
2'-Deoxyguanosine 5'-triphosphate diphosphohydrolase | H2O + dGTP => dGMP + PPi + 2 H+ | cytosol | 3.6.1.-, 3.6.1.19 | sjj:SPJ_1785 or ntr:B0W44_04475 or hadh:FRZ61_49710 or htq:FRZ44_51300 | -
Dgmp Phosphotransferase | ATP + H+ + dGMP <=> ADP + dGDP | cytosol | 2.7.4.12, 2.7.4.8 | spn:SP_1738 | -
2'-Deoxyguanosine 5'-diphosphate:oxidized-thioredoxin | GDP + trdrd <=> H2O + dGDP + trdox | cytosol | 1.17.4.1 | abi:Aboo_1160 or spn:SP_1180 or spn:SP_1179 or jpo:G7058_09485 or cmu:TC_0214 | -
Dgdp Phosphotransferase | ATP + dGDP <=> ADP + dGTP | cytosol | 2.7.4.6 | spn:SP_1959 | -
dGTP triphosphohydrolase | H2O + dGTP <=> Triphosphate + Deoxyguanosine + H+ | cytosol | 3.1.5.1 | scs:Sta7437_0942 | -
2'-Deoxyadenosine 5'-diphosphate:oxidized-thioredoxin | ADP + trdrd <=> H2O + dADP + trdox | cytosol | 1.17.4.1 | abi:Aboo_1160 or spn:SP_1180 or spn:SP_1179 or jpo:G7058_09485 or cmu:TC_0214 | -
Atp:Damp Phosphotransferase | dAMP + ATP + H+ <=> ADP + dADP | cytosol | 2.7.4.11, 2.7.4.3 | spn:SP_0231 | -
Deoxyguanosine 5'-Triphosphate:Dna Deoxynucleotidyltransferase (Dna-Directed) | PPi => dGTP | cytosol | 2.7.7.7 | spn:SP_0993 or spn:SP_0765 or spn:SP_0895 or mcom:NCTC10178_00410 or spn:SP_0274 or scoh:BZ166_03420 or spn:SP_0002 or rgn:RGna_12450 or spn:SP_0032 or spn:SP_0865 or kbs:EPA93_43445 or spn:SP_0936 or rca:Rcas_1545 or soi:I872_06165 | -
Gtp Diphosphokinase | ATP + GTP <=> Guanosine 5'-triphosphate,3'-diphosphate + AMP + 2 H+ | cytosol | 2.7.6.5 | spn:SP_1097 or spn:SP_1645 | -
Guanosine-5'-Triphosphate,3'-Diphosphate Pyrophosphatase | H2O + Guanosine 5'-triphosphate,3'-diphosphate => Phosphate + H+ + Guanosine 3',5'-bis(diphosphate) | cytosol | 3.6.1.11, 3.6.1.40 | tav:G4V39_10830 | -
Guanosine-3',5'-bis(diphosphate) 3'-pyrophosphohydrolase | Guanosine 3',5'-bis(diphosphate) + H2O => PPi + GDP | cytosol | 3.1.7.2 | spn:SP_1645 | -
P1,P4-Bis(5'-nucleosyl)-tetraphosphate nucleotidohydrolase | XppppX + H2O => XTP + H+ + XMP | cytosol | 3.6.1.17 | ttn:TTX_1445 | -
XTP pyrophosphohydrolase | XTP + H2O => PPi + 2 H+ + XMP | cytosol | 3.6.1.-, 3.6.1.19, 3.6.1.66 | sjj:SPJ_1785 or ntr:B0W44_04475 or hadh:FRZ61_49710 or htq:FRZ44_51300 | -
Bis(5'-Nucleosyl)-Tetraphosphatase (Asymmetrical) | GppppG + H2O => GTP + H+ + GMP | cytosol | 3.6.1.17 | ttn:TTX_1445 | -
Glutamine Ribosylpyrophosphate 5-Phosphate Amidotransferase | H2O + L-Glutamine + PRPP => 5-Phosphoribosylamine + PPi + L-Glutamate + H+ | cytosol | 2.4.2.14 | spn:SP_0046 or vao:FA707_06060 | -
Phosphoribosylglycinamide Synthetase | ATP + Glycine + 5-Phosphoribosylamine => GAR + ADP + Phosphate + H+ | cytosol | 6.3.4.13 | spn:SP_0051 | -
3.6.4.9-RXN | H2O + ATP => ADP + Phosphate + H+ | cytosol | 3.6.1.15, 3.6.1.3, 3.6.1.5 | saf:SULAZ_1426 or dvl:Dvul_0060 or tbi:Tbis_2120 or pmuc:ING2E5A_0623 or snv:SPNINV200_06440 | -
GTP diphosphohydrolase (diphosphate-forming) | H2O + GTP => PPi + 2 H+ + GMP | cytosol | 3.6.1.19, 3.6.1.8 | sjj:SPJ_1785 or ntr:B0W44_04475 or hadh:FRZ61_49710 or htq:FRZ44_51300 | -
Deoxyguanosine:orthophosphate ribosyltransferase | deoxyribose-1-phosphate + Guanine => Deoxyguanosine + Phosphate | cytosol | 2.4.2.1, 2.4.2.4 | spn:SP_0831 or spn:SP_0835 | -
Purine Nucleoside Phosphorylase | Adenosine + Phosphate <=> Adenine + Ribose 1-phosphate | cytosol | 2.4.2.1 | spn:SP_0831 or spn:SP_0835 | -
ADENPRIBOSYLTRAN-RXN | PRPP + Adenine => PPi + AMP + H+ | cytosol | 2.4.2.7, 2.4.2.8 | syf:Synpcc7942_2454 or spn:SP_1577 or spn:SP_0012 | -
Deoxyadenosine:orthophosphate ribosyltransferase | Adenine + deoxyribose-1-phosphate => Deoxyadenosine + Phosphate | cytosol | 2.4.2.1 | spn:SP_0831 or spn:SP_0835 | -
Inosine:Phosphate Alpha-D-Ribosyltransferase | HYXN + Ribose 1-phosphate => Inosine + Phosphate | cytosol | 2.4.2.1, 2.4.2.15 | spn:SP_0831 or spn:SP_0835 | -
Xanthosine:Orthophosphate Ribosyltransferase | XAN + Ribose 1-phosphate => Xanthosine + Phosphate | cytosol | 2.4.2.-, 2.4.2.1 | spn:SP_0831 or spn:SP_0835 | -
Purine Nucleoside Phosphorylase | Guanine + Ribose 1-phosphate => Guanosine + Phosphate | cytosol | 2.4.2.1, 2.4.2.15 | spn:SP_0831 or spn:SP_0835 | -
Deoxyinosine:orthophosphate ribosyltransferase | HYXN + deoxyribose-1-phosphate => Deoxyinosine + Phosphate | cytosol | 2.4.2.1, 2.4.2.4 | spn:SP_0831 or spn:SP_0835 | -
Sulfate Adenylyltransferase | PPi + APS => ATP + Sulfate | cytosol | 2.7.7.4 | rpe:RPE_1761 or gur:Gura_3828 or fer:FNB15_04195 or bob:GN304_01215 or cfm:BJL90_12025 or bvl:BF3285c1_0489 | -
Adenylylsulfate Kinase | ATP + APS <=> ADP + 3-phosphoadenylylsulfate + H+ | cytosol | 2.7.1.25 | rpe:RPE_1761 or gur:Gura_3828 or fer:FNB15_04195 or bob:GN304_01215 or cfm:BJL90_12025 or bvl:BF3285c1_0489 | -
Xmp:Pyrophosphate Phosphoribosyltransferase | PRPP + XAN => PPi + H+ + XMP | cytosol | 2.4.2.22, 2.4.2.8 | pchi:PC41400_10305 or spn:SP_1847 or spn:SP_0012 | -
AMP polynucleotidylexotransferase | PPi => ATP | cytosol | 2.7.7.19, 2.7.7.48, 2.7.7.6 | spd:SPD_0441 or spn:SP_1961 or spn:SP_1737 or coo:CCU_27490 or spn:SP_1960 or spn:SP_0236 | -
Gtp:Rna Guanylyltransferase (Dna-Directed) | PPi => GTP | cytosol | 2.7.7.48, 2.7.7.6 | spd:SPD_0441 or spn:SP_1961 or spn:SP_1737 or coo:CCU_27490 or spn:SP_1960 or spn:SP_0236 | -
ATP:IDP phosphotransferase | ATP + IDP <=> ADP + ITP | cytosol | 2.7.4.6 | spn:SP_1959 | -
Inosine 5'-triphosphate pyrophosphohydrolase | H2O + ITP => PPi + 2 H+ + IMP | cytosol | 3.6.1.-, 3.6.1.19, 3.6.1.8 | sjj:SPJ_1785 or ntr:B0W44_04475 or hadh:FRZ61_49710 or htq:FRZ44_51300 | -
ATP:ADP phosphatransferase | => | several | - | spn:SP_1959 | - Closed in the default model.
Gdp Phosphotransferase | ATP + GDP <=> ADP + GTP | cytosol | 2.7.4.6 | spn:SP_1959 | -
Atp:Didp Phosphotransferase | dIDP + ATP <=> dITP + ADP | cytosol | 2.7.4.6 | spn:SP_1959 | -
2'-Deoxyinosine-5'-triphosphate pyrophosphohydrolase | dITP + H2O => dIMP + PPi + 2 H+ | cytosol | 3.6.1.-, 3.6.1.19 | sjj:SPJ_1785 or ntr:B0W44_04475 or hadh:FRZ61_49710 or htq:FRZ44_51300 | -
APS:ATP adenylyltransferase | ATP + APS => Sulfate + H+ + AppppA | cytosol | 2.7.7.53 | mmal:CKJ54_13250 or ave:Arcve_1131 | -
P1,P4-Bis(5'-Adenosyl)-Tetraphosphate Adenylohydrolase | AppppA + H2O <=> ATP + AMP + H+ | cytosol | 3.6.1.17, 3.6.1.61 | ttn:TTX_1445 | -
Bis(5'-Nucleosyl)-Tetraphosphatase (Symmetrical) | H2O + AppppA <=> 2 ADP | cytosol | 3.6.1.41 | pne:Pnec_0262 | -
ADP:ATP adenylyltransferase | ATP + ADP => Phosphate + H+ + AppppA | cytosol | 2.7.7.53 | mmal:CKJ54_13250 or ave:Arcve_1131 | -
Adp-Ribose Pyrophosphatase | ADPribose + H2O => AMP + 2 H+ + ribose-5-phosphate | cytosol | 3.6.1.-, 3.6.1.13, 3.6.1.21 | asac:ATHSA_1677 or spn:SP_0989 | -
5-carboxyamino-1-(5-phospho-D-ribosyl)imidazole carboxymutase | 5'-Phosphoribosyl-4-carboxy-5-aminoimidazole => H+ + 5-phosphoribosyl-5-carboxyaminoimidazole | cytosol | 5.4.99.18 | spn:SP_0053 | -
ATP:carbamate phosphotransferase | ADP + 2 H+ + Carbamoylphosphate => ATP + CO2 + NH3 | cytosol | 2.7.2.2 | spn:SP_2151 | -
Urate,Nadh:Oxygen Oxidoreductase (5-Hydroxyisourate Forming) | Urate + NADH + O2 + H+ => 5-Hydroxyisourate + H2O + NAD | cytosol | 1.14.13.113 | kgy:EHF36_08190 | -
Phosphoribosylaminoimidazole-Succinocarboxamide Synthetase | ATP + L-Aspartate + 5'-Phosphoribosyl-4-carboxy-5-aminoimidazole => ADP + Phosphate + 2 H+ + SAICAR | cytosol | 6.3.2.6 | spn:SP_0044 | -
Adenylokinase | ATP + AMP + H+ <=> 2 ADP | cytosol | 2.7.4.3 | spn:SP_0231 | -
Hypoxanthine Phosphoribosyltransferase | PRPP + HYXN => PPi + H+ + IMP | cytosol | 2.4.2.8 | spn:SP_0012 | -

Genes: rti:DC20_18735, spn:SP_0588, syf:Synpcc7942_2454, spn:SP_1577, spn:SP_0012, pchi:PC41400_10305, spn:SP_1847, oac:Oscil6304_2141, lbo:LBWT_16550, lfs:HFV01_24045, arp:NIES39_E02730, bof:FQV39_14950, ter:Tery_3412, aba:Acid345_2395, stab:STABA_v1c09680, mfv:Mfer_0194, spn:SP_2228, spn:SP_0993, spn:SP_0765, spn:SP_0895, mcom:NCTC10178_00410, spn:SP_0274, scoh:BZ166_03420, spn:SP_0002, rgn:RGna_12450, spn:SP_0032, spn:SP_0865, kbs:EPA93_43445, spn:SP_0936, rca:Rcas_1545, soi:I872_06165, spn:SP_1097, spn:SP_1645, spn:SP_0050, ttn:TTX_1445, abi:Aboo_1160, spn:SP_1180, spn:SP_1179, jpo:G7058_09485, cmu:TC_0214, spn:SP_0046, vao:FA707_06060, saf:SULAZ_1426, dvl:Dvul_0060, tbi:Tbis_2120, pmuc:ING2E5A_0623, snv:SPNINV200_06440, spn:SP_1249, sjj:SPJ_1785, ntr:B0W44_04475, hadh:FRZ61_49710, htq:FRZ44_51300, spn:SP_0831, spn:SP_0835, rpe:RPE_1761, gur:Gura_3828, fer:FNB15_04195, bob:GN304_01215, cfm:BJL90_12025, bvl:BF3285c1_0489, spd:SPD_0441, spn:SP_1961, spn:SP_1737, coo:CCU_27490, spn:SP_1960, spn:SP_0236, bcoh:BC6307_00115, spn:SP_0054, spn:SP_1445, spn:SP_0047, spn:SP_1959, tav:G4V39_10830, scs:Sta7437_0942, sjj:SPJ_0028, mmal:CKJ54_13250, ave:Arcve_1131, spn:SP_0056, asac:ATHSA_1677, spn:SP_0989, spn:SP_0045, spn:SP_0897, spn:SP_0051, spn:SP_0053, spn:SP_2151, kgy:EHF36_08190, spn:SP_0044, spn:SP_1738, spn:SP_0231, spn:SP_0048, pne:Pnec_0262

Subsystem: Purine metabolism